Path2Models BMID000000142827: Vitamin B6 metabolism
Organism: Helicobacter pylori (strain SouthAfrica7)
3 reactions and 3 genes.
The model assigns no subsystems; reactions are grouped by the KEGG pathway of their KEGG reaction, so a group may be only a fragment of its pathway. Arrows are two-way because the pipeline did not curate directions.

reaction | equation | compartment | EC | gene rule | PMID
MNXR56517_i: NAD-dependent threonine 4-phosphate dehydrogenase | 2 H(+) + NADH(2-) + (2S)-2-amino-3-oxo-4-(phosphonatooxy)butanoate <-> 4-(phosphonooxy)-L-threonine + NAD(+) | intracellular | 1.1.1.262 | HPSA_08125 | -
MNXR239_i: O-Phospho-4-hydroxy-L-threonine phospho-lyase (adding water) | H2O + 4-(phosphonooxy)-L-threonine <-> 4-hydroxy-L-threonine + phosphate | intracellular | 4.2.3.1 | HPSA_00510 | -
MNXR8716_i: pyridoxine 5'-phosphate synthase | H(+) + 2 H2O + pyridoxine 5'-phosphate(2-) + phosphate <-> 3-ammonio-2-oxopropyl phosphate(1-) + 1-deoxy-D-xylulose 5-phosphate(2-) | intracellular | 2.6.99.2 | HPSA_08120 | -

Genes: HPSA_00510, HPSA_08125, HPSA_08120